Glycine and Serine Metabolism in Desulfovibrio piger ATCC 29098
Subsystem of Desulfovibrio piger ATCC 29098 (cgj-tang/MAMBO_MCMC_run), a genome-scale metabolic model of Desulfovibrio piger ATCC 29098. It holds 4 reactions and 2 genes.
The model file names no subsystems; reactions are grouped by the subsystem or pathway that their identifiers have in BiGG, VMH, KEGG or MetaCyc, so a group may be only a fragment of its pathway.

reaction | equation | compartment | EC | gene rule | PMID
phosphoserine transaminase | 3-phosphonatooxypyruvate(3-) + L-glutamate(1-) -> 2-Oxoglutarate + O-Phospho-L-serine | cytosol | 2.6.1.52 | 411464.8.peg.326 [g430] | -
phosphoserine phosphatase (L-serine) | H2O + O-Phospho-L-serine -> phosphate + L-serine | cytosol | 3.1.3.3 | - | -
glycine hydroxymethyltransferase, reversible | L-serine + 5,6,7,8-Tetrahydrofolate <-> Glycine + H2O + 5,10-Methylenetetrahydrofolate | cytosol | 2.1.2.1 | 411464.8.peg.291 [g231] | -
L-threonine dehydrogenase | NAD+ + L-threonine -> L-2-amino-3-oxobutanoic acid + H+ + NADH | cytosol | 1.1.1.103 | - | -

Genes: 411464.8.peg.291, 411464.8.peg.326